# Cardiolipin Biosynthesis CL(20:4(8Z,11Z,14Z,17Z)/20:4(8Z,11Z,14Z,17Z)/18:1(9Z)/18:1(9Z)) (SMP0095290, PW096311)

Organism: Rattus norvegicus
Category: Metabolite Pathway / Metabolic

## Summary
Cardiolipin (CL) is an important component of the inner mitochondrial membrane where it constitutes about 20% of the total lipid composition. It is essential for the optimal function of numerous enzymes that are involved in mitochondrial energy metabolism (Wikipedia). Cardiolipin biosynthesis occurs mainly in the mitochondria, but there also exists an alternative synthesis route for CDP-diacylglycerol that takes place in the endoplasmic reticulum. This second route may supplement this pathway. All membrane-localized enzymes are coloured dark green in the image. First, dihydroxyacetone phosphate (or glycerone phosphate) from glycolysis is used by the cytosolic enzyme glycerol-3-phosphate dehydrogenase [NAD(+)] to synthesize sn-glycerol 3-phosphate. Second, the mitochondrial outer membrane enzyme glycerol-3-phosphate acyltransferase esterifies an acyl-group to the sn-1 position of sn-glycerol 3-phosphate to form 1-acyl-sn-glycerol 3-phosphate (lysophosphatidic acid or LPA). Third, the enzyme 1-acyl-sn-glycerol-3-phosphate acyltransferase converts LPA into phosphatidic acid (PA or 1,2-diacyl-sn-glycerol 3-phosphate) by esterifying an acyl-group to the sn-2 position of the glycerol backbone. PA is then transferred to the inner mitochondrial membrane to continue cardiolipin synthesis. Fourth, magnesium-dependent phosphatidate cytidylyltransferase catalyzes the conversion of PA into CDP-diacylglycerol. Fifth, CDP-diacylglycerol--glycerol-3-phosphate 3-phosphatidyltransferase synthesizes phosphatidylglycerophosphate (PGP). Sixth, phosphatidylglycerophosphatase and protein-tyrosine phosphatase dephosphorylates PGP to form phosphatidylglycerol (PG). Last, cardiolipin synthase catalyzes the synthesis of cardiolipin by transferring a phosphatidyl group from a second CDP-diacylglycerol to PG. It requires a divalent metal cation cofactor.

## Reactions
1. NADH + Dihydroxyacetone phosphate + Hydrogen Ion => NAD + Glycerol 3-phosphate; catalysed by Glycerol-3-phosphate dehydrogenase [NAD(+)], cytoplasmic (Gpd1l)
2. Eicosatetraenoyl-CoA + Glycerol 3-phosphate => Coenzyme A + LPA(20:4(8Z,11Z,14Z,17Z)/0:0); catalysed by Glycerol-3-phosphate acyltransferase 2, mitochondrial (Gpat2)
3. LPA(20:4(8Z,11Z,14Z,17Z)/0:0) + Eicosatetraenoyl-CoA => Coenzyme A + PA(20:4(8Z,11Z,14Z,17Z)/20:4(8Z,11Z,14Z,17Z)); catalysed by 1-acylglycerol-3-phosphate O-acyltransferase 1
4. Transport: PA(20:4(8Z,11Z,14Z,17Z)/20:4(8Z,11Z,14Z,17Z)) [Mitochondrial Outer Membrane] => PA(20:4(8Z,11Z,14Z,17Z)/20:4(8Z,11Z,14Z,17Z)) [Mitochondrial Inner Membrane]
5. Cytidine triphosphate + PA(20:4(8Z,11Z,14Z,17Z)/20:4(8Z,11Z,14Z,17Z)) => Pyrophosphate + CDP-DG(20:4(8Z,11Z,14Z,17Z)/20:4(8Z,11Z,14Z,17Z)); catalysed by Phosphatidate cytidylyltransferase (Cds2); EC 2.7.7.41
6. CDP-DG(20:4(8Z,11Z,14Z,17Z)/20:4(8Z,11Z,14Z,17Z)) + Glycerol 3-phosphate => Cytidine monophosphate + PGP(20:4(8Z,11Z,14Z,17Z)/20:4(8Z,11Z,14Z,17Z)); catalysed by CDP-diacylglycerol--glycerol-3-phosphate 3-phosphatidyltransferase (Pgs1); EC 2.7.8.5
7. Water + PGP(20:4(8Z,11Z,14Z,17Z)/20:4(8Z,11Z,14Z,17Z)) => PG(20:4(8Z,11Z,14Z,17Z)/20:4(8Z,11Z,14Z,17Z)) + Phosphate; catalysed by Phosphatidylglycerophosphatase and protein-tyrosine phosphatase 1 (Ptpmt1)
8. CDP-DG(18:1(9Z)/18:1(9Z)) + PG(20:4(8Z,11Z,14Z,17Z)/20:4(8Z,11Z,14Z,17Z)) => Cytidine monophosphate + CL(20:4(8Z,11Z,14Z,17Z)/20:4(8Z,11Z,14Z,17Z)/18:1(9Z)/18:1(9Z)); catalysed by Cardiolipin synthase (CMP-forming) (Crls1)

## Linked pathways
Glycolysis via Dihydroxyacetone phosphate

## Proteins
Phosphatidate cytidylyltransferase (Cds2, G3V8W2); Phosphatidylglycerophosphatase and protein-tyrosine phosphatase 1 (Ptpmt1, G3V7B6); CDP-diacylglycerol--glycerol-3-phosphate 3-phosphatidyltransferase (Pgs1, D4A5W8); Cardiolipin synthase (CMP-forming) (Crls1, Q5U2V5); Glycerol-3-phosphate dehydrogenase [NAD(+)] (Gpd1l, D3ZAP9); Glycerol-3-phosphate acyltransferase 2, mitochondrial (Gpat2, D3ZI76); 1-acylglycerol-3-phosphate O-acyltransferase 1

## Metabolites
CDP-DG(18:1(9Z)/18:1(9Z)); CDP-DG(20:4(8Z,11Z,14Z,17Z)/20:4(8Z,11Z,14Z,17Z)); CL(20:4(8Z,11Z,14Z,17Z)/20:4(8Z,11Z,14Z,17Z)/18:1(9Z)/18:1(9Z)); Coenzyme A; Cytidine monophosphate; Cytidine triphosphate; Dihydroxyacetone phosphate; Eicosatetraenoyl-CoA; Glycerol 3-phosphate; Hydrogen Ion; LPA(20:4(8Z,11Z,14Z,17Z)/0:0); NAD; NADH; PA(20:4(8Z,11Z,14Z,17Z)/20:4(8Z,11Z,14Z,17Z)); PG(20:4(8Z,11Z,14Z,17Z)/20:4(8Z,11Z,14Z,17Z)); PGP(20:4(8Z,11Z,14Z,17Z)/20:4(8Z,11Z,14Z,17Z)); Phosphate; Pyrophosphate; Water

## References
PMID 15057822, PMID 22673903, PMID 15489334, PMID 15632090